Nitrogen metabolism in Aeromonas hydrophila SNUFPC A8
Subsystem of AGORA2 Aeromonas hydrophila SNUFPC A8, a genome-scale metabolic model of Aeromonas hydrophila SNUFPC A8, version 2.01. It holds 3 reactions and 3 genes.

1. NADH:hydroxylamine oxidoreductase
   H2O + NAD+ + Ammonium <-> 2 H+ + Hydroxylamine + NADH  (cytosol)
   Genes: WP_017408645.1 or AH8_RS0104470

2. nitric oxide dioxygenase, EC 1.14.12.17
   NADH + 2 Nitric oxide + 2 O2 -> H+ + NAD+ + 2 Nitrate  (cytosol)
   Genes: 1232673.3.1336_87.peg

3. nitric oxide dioxygenase, EC 1.14.12.17
   NADPH + 2 Nitric oxide + 2 O2 -> H+ + NADP+ + 2 Nitrate  (cytosol)
   Genes: 1232673.3.1336_87.peg